KBase model GCF_000019785.1: Glycolysis / Gluconeogenesis
Organism: Leptothrix cholodnii SP-6
21 reactions and 27 genes.
The model file names no subsystems; reactions are grouped by the subsystem or pathway that their identifiers have in BiGG, VMH, KEGG or MetaCyc, so a group may be only a fragment of its pathway.

- NAD + Phosphate + Glyceraldehyde3-phosphate <-> NADH + H+ + 1,3-Bisphospho-D-glycerate in the cytosol. D-Glyceraldehyde-3-phosphate:NAD+ oxidoreductase(phosphorylating) (EC 1.2.1.12, 1.2.1.59), encoded by LCHO_RS01105. KEGG R01061.
- ATP + 3-Phosphoglycerate <-> ADP + 1,3-Bisphospho-D-glycerate in the cytosol. ATP:3-phospho-D-glycerate 1-phosphotransferase (EC 2.7.2.3), encoded by LCHO_RS01790. KEGG R01512.
- H2O + 1,3-Bisphospho-D-glycerate -> Phosphate + H+ + 3-Phosphoglycerate in the cytosol. 3-Phospho-D-glyceroyl phosphate phosphohydrolase (EC 3.6.1.7), encoded by LCHO_RS16360. KEGG R01515.
- 2-Phospho-D-glycerate <-> 3-Phosphoglycerate in the cytosol. 2-Phospho-D-glycerate 2,3-phosphomutase (EC 5.4.2.1, 5.4.2.11, 5.4.2.12), encoded by LCHO_RS17500 and LCHO_RS18315. KEGG R01518.
- Oxaloacetate + GTP -> CO2 + GDP + Phosphoenolpyruvate in the cytosol. GTP:oxaloacetate carboxy-lyase (adding GTP;phosphoenolpyruvate-forming) (EC 4.1.1.32), encoded by LCHO_RS19645. KEGG R00431.
- ATP + Pyruvate <-> ADP + Phosphoenolpyruvate + H+ in the cytosol. ATP:pyruvate 2-O-phosphotransferase (EC 2.7.1.40), encoded by LCHO_RS01815. KEGG R00200.
- 2-Phospho-D-glycerate <-> H2O + Phosphoenolpyruvate in the cytosol. 2-phospho-D-glycerate hydro-lyase (phosphoenolpyruvate-forming) (EC 4.2.1.11), encoded by LCHO_RS05865. KEGG R00658.
- NAD + L-Lactate <-> NADH + Pyruvate + H+ in the cytosol. (S)-Lactate:NAD+ oxidoreductase (EC 1.1.1.27), encoded by LCHO_RS19200. KEGG R00703.
- Pyruvate + TPP + H+ -> CO2 + 2-Hydroxyethyl-ThPP in the cytosol. pyruvate:thiamin diphosphate acetaldehydetransferase (decarboxylating) (EC 1.2.4.1, 2.2.1.6, 4.1.1.1), encoded by (LCHO_RS14480 and LCHO_RS14475) or LCHO_RS08205. KEGG R00014.
- Lipoamide + 2-Hydroxyethyl-ThPP <-> TPP + S-Acetyldihydrolipoamide in the cytosol. 2-(alpha-Hydroxyethyl)thiamine diphosphate:lipoamide (EC 1.2.4.1), encoded by LCHO_RS08205. KEGG R03270.
- Acetyl-CoA + Dihydrolipoamide <-> CoA + S-Acetyldihydrolipoamide in the cytosol. acetyl-CoA:enzyme N6-(dihydrolipoyl)lysine S-acetyltransferase (EC 2.3.1.12), encoded by LCHO_RS08210. KEGG R02569.
- Glyceraldehyde3-phosphate <-> Glycerone-phosphate in the cytosol. D-glyceraldehyde-3-phosphate aldose-ketose-isomerase (EC 5.3.1.1), encoded by LCHO_RS07475. KEGG R01015.
- ADPglucose + glycogen(n-1) <-> ADP + Glycogen in the cytosol. glycogen synthase (ADPGlc) (EC 2.4.1.21), encoded by LCHO_RS09455.
- NAD + Ethanol <-> NADH + H+ + Acetaldehyde in the cytosol. Ethanol:NAD+ oxidoreductase (EC 1.1.1.1, 1.1.1.71), encoded by LCHO_RS13720 and LCHO_RS04185. KEGG R00754.
- H2O + NAD + Acetaldehyde -> NADH + Acetate + 2 H+ in the cytosol. Acetaldehyde:NAD+ oxidoreductase (EC 1.2.1.3, 1.2.1.5), encoded by LCHO_RS08685 and LCHO_RS04635 and LCHO_RS10545. KEGG R00710.
- ATP + CoA + Acetate <-> PPi + AMP + Acetyl-CoA + H+ in the cytosol. Acetate:CoA ligase (AMP-forming) (EC 6.2.1.1), encoded by LCHO_RS15310. KEGG R00235.
- Glucose-1-phosphate <-> D-glucose-6-phosphate in the cytosol. alpha-D-Glucose 1-phosphate 1,6-phosphomutase (EC 5.4.2.2, 5.4.2.5), encoded by LCHO_RS12200 and LCHO_RS09445. KEGG R08639.
- D-glucose-6-phosphate <-> beta-D-Glucose 6-phosphate in the cytosol. alpha-D-Glucose 6-phosphate ketol-isomerase (EC 5.1.3.15, 5.3.1.9), encoded by LCHO_RS16875. KEGG R02739.
- beta-D-Glucose 6-phosphate <-> D-fructose-6-phosphate in the cytosol. beta-D-Glucose 6-phosphate ketol-isomerase (EC 5.3.1.9), encoded by LCHO_RS16875. KEGG R03321.
- ATP + beta-D-Glucose <-> ADP + H+ + beta-D-Glucose 6-phosphate in the cytosol. ATP:beta-D-glucose 6-phosphotransferase (EC 2.7.1.1, 2.7.1.2), encoded by LCHO_RS08460 and LCHO_RS16600. KEGG R01600.
- D-Glucose <-> beta-D-Glucose in the cytosol. D-glucose 1-epimerase (EC 5.1.3.3), encoded by LCHO_RS16605. KEGG R01602.

Genes: LCHO_RS08205, LCHO_RS01815, LCHO_RS01105, LCHO_RS08685, LCHO_RS04635, LCHO_RS10545, LCHO_RS19645, LCHO_RS16875, LCHO_RS19200, LCHO_RS07475, LCHO_RS09455, LCHO_RS08210, LCHO_RS08460, LCHO_RS16600, LCHO_RS01790, LCHO_RS17500, LCHO_RS18315, LCHO_RS16360, LCHO_RS13720, LCHO_RS04185, LCHO_RS14480, LCHO_RS14475, LCHO_RS05865, LCHO_RS15310, LCHO_RS12200, LCHO_RS09445, LCHO_RS16605